One subsystem of Prokaryote_Universal (emmamglass/reconstructor), a genome-scale metabolic model of an organism or community that the file does not name: 20 reactions.
The model file names no subsystems; reactions are grouped by the subsystem or pathway that their identifiers have in BiGG, VMH, KEGG or MetaCyc, so a group may be only a fragment of its pathway.

reaction | equation | compartment | EC | gene rule | PMID
trans-docosan-2-enoyl-CoA reductase | NADP + Behenoyl-CoA <-> NADPH + H+ + (2E)-docosenoyl-CoA | cytosol | 1.3.1.- | - | -
trans-docosan-2-enoyl-CoA reductase | NADP + Behenoyl-CoA <-> NADPH + H+ + (2E)-docosenoyl-CoA | cytosol | 1.3.1.- | - | -
trans-lignocero-2-enoyl-CoA reductase | NADP + Lignoceroyl-CoA <-> NADPH + H+ + (2E)-lignocerenoyl-CoA | cytosol | 1.3.1.- | - | -
trans-lignocero-2-enoyl-CoA reductase | NADP + Lignoceroyl-CoA <-> NADPH + H+ + (2E)-lignocerenoyl-CoA | cytosol | 1.3.1.- | - | -
trans-arachidon-2-enoyl-CoA reductase | NADP + Icosanoyl-CoA <-> NADPH + H+ + (2E)-arachidoenoyl-CoA | cytosol | 1.3.1.- | - | -
trans-arachidon-2-enoyl-CoA reductase | NADP + Icosanoyl-CoA <-> NADPH + H+ + (2E)-arachidoenoyl-CoA | cytosol | 1.3.1.- | - | -
trans-cerot-2-enoyl-CoA reductase | NADP + 26:0 CoA(4-) <-> NADPH + H+ + (2E)-cerotenoyl-CoA | cytosol | 1.3.1.- | - | -
trans-cerot-2-enoyl-CoA reductase | NADP + 26:0 CoA(4-) <-> NADPH + H+ + (2E)-cerotenoyl-CoA | cytosol | 1.3.1.- | - | -
3-oxo-arachidoyl-CoA reductase | NADP + (3R)-3-hydroxy-arachidoyl-CoA <-> NADPH + H+ + 3-ketoicosanoyl-CoA(4-) | cytosol | 1.1.1.- | - | -
3-oxo-arachidoyl-CoA synthase | H+ + Malonyl-CoA + strcoa <-> CoA + CO2 + 3-ketoicosanoyl-CoA(4-) | cytosol | 2.3.1.- | - | -
3-oxo-arachidoyl-CoA synthase | H+ + Malonyl-CoA + strcoa <-> CoA + CO2 + 3-ketoicosanoyl-CoA(4-) | cytosol | 2.3.1.- | - | -
3-oxo-arachidoyl-CoA synthase | H+ + Malonyl-CoA + strcoa <-> CoA + CO2 + 3-ketoicosanoyl-CoA(4-) | cytosol | 2.3.1.- | - | -
3-oxo-arachidoyl-CoA reductase | NADP + (3R)-3-hydroxy-arachidoyl-CoA <-> NADPH + H+ + 3-ketoicosanoyl-CoA(4-) | cytosol | 1.1.1.- | - | -
3-oxo-behenoyl-CoA synthase | H+ + Malonyl-CoA + Icosanoyl-CoA <-> CoA + CO2 + 3'-phosphonatoadenosine 5'-{3-[(3R)-3-hydroxy-2,2-dimethyl-4-oxo-4-{[3-({2-[(3-oxodocosanoyl)sulfanyl]ethyl}amino)-3-oxopropyl]amino}butyl] diphosphate} | cytosol | 2.3.1.-, 2.3.1.199 | - | -
3-oxo-behenoyl-CoA synthase | H+ + Malonyl-CoA + Icosanoyl-CoA <-> CoA + CO2 + 3'-phosphonatoadenosine 5'-{3-[(3R)-3-hydroxy-2,2-dimethyl-4-oxo-4-{[3-({2-[(3-oxodocosanoyl)sulfanyl]ethyl}amino)-3-oxopropyl]amino}butyl] diphosphate} | cytosol | 2.3.1.-, 2.3.1.199 | - | -
3-oxo-behenoyl-CoA synthase | H+ + Malonyl-CoA + Icosanoyl-CoA <-> CoA + CO2 + 3'-phosphonatoadenosine 5'-{3-[(3R)-3-hydroxy-2,2-dimethyl-4-oxo-4-{[3-({2-[(3-oxodocosanoyl)sulfanyl]ethyl}amino)-3-oxopropyl]amino}butyl] diphosphate} | cytosol | 2.3.1.-, 2.3.1.199 | - | -
3-oxo-cerotoyl-CoA synthase | H+ + Malonyl-CoA + Lignoceroyl-CoA <-> CoA + CO2 + 3'-phosphonatoadenosine 5'-{3-[(3R)-3-hydroxy-2,2-dimethyl-4-oxo-4-{[3-({2-[(3-oxohexacosanoyl)sulfanyl]ethyl}amino)-3-oxopropyl]amino}butyl] diphosphate} | cytosol | 2.3.1.- | - | -
3-oxo-cerotoyl-CoA synthase | H+ + Malonyl-CoA + Lignoceroyl-CoA <-> CoA + CO2 + 3'-phosphonatoadenosine 5'-{3-[(3R)-3-hydroxy-2,2-dimethyl-4-oxo-4-{[3-({2-[(3-oxohexacosanoyl)sulfanyl]ethyl}amino)-3-oxopropyl]amino}butyl] diphosphate} | cytosol | 2.3.1.- | - | -
3-oxo-lignoceronyl-CoA synthase | H+ + Malonyl-CoA + Behenoyl-CoA <-> CoA + CO2 + 3'-phosphonatoadenosine 5'-{3-[(3R)-3-hydroxy-2,2-dimethyl-4-oxo-4-{[3-({2-[(3-oxotetracosanoyl)sulfanyl]ethyl}amino)-3-oxopropyl]amino}butyl] diphosphate} | cytosol | 2.3.1.- | - | -
3-oxo-lignoceronyl-CoA synthase | H+ + Malonyl-CoA + Behenoyl-CoA <-> CoA + CO2 + 3'-phosphonatoadenosine 5'-{3-[(3R)-3-hydroxy-2,2-dimethyl-4-oxo-4-{[3-({2-[(3-oxotetracosanoyl)sulfanyl]ethyl}amino)-3-oxopropyl]amino}butyl] diphosphate} | cytosol | 2.3.1.- | - | -

Subsystem: very long chain fatty acid biosynthesis II